Drug metabolism - cytochrome P450 in Helicobacter pylori UM032
Subsystem of 1311573.5 (emmamglass/PATHGENN), a genome-scale metabolic model of Helicobacter pylori UM032. It holds 3 reactions and 1 gene.
The model file names no subsystems; reactions are grouped by the subsystem or pathway that their identifiers have in BiGG, VMH, KEGG or MetaCyc, so a group may be only a fragment of its pathway.
Identifiers like hya:HY04AAS1_1631 are KEGG genes, often of other species, which seem to stand in for this genome's matching genes.

reaction | equation | compartment | EC | gene rule | PMID
2-phenyl-1,3-propanediol monocarbamate:NAD+ oxidoreductase | 2-Phenyl-1,3-propanediol monocarbamate + NAD <=> 3-Carbamoyl-2-phenylpropionaldehyde + NADH + H+ | cytosol | 1.1.1.1 | hya:HY04AAS1_1631 | -
4-hydroxy-5-phenyltetrahydro-1,3-oxazin-2-one:NAD+ oxidoreductase | 4-Hydroxy-5-phenyltetrahydro-1,3-oxazin-2-one + NAD => 5-Phenyl-1,3-oxazinane-2,4-dione + NADH + H+ | cytosol | 1.1.1.1 | hya:HY04AAS1_1631 | -
alcophosphamide:NAD+ oxidoreductase | Aldophosphamide + NADH + H+ <=> Alcophosphamide + NAD | cytosol | 1.1.1.1 | hya:HY04AAS1_1631 | -